One subsystem of AGORA2 Akkermansia sp KLE1797, a genome-scale metabolic model of Akkermansia sp KLE1797, version 2.01: 3 reactions and 3 genes.

1. Oxaloacetate Decarboxylase, EC 1.1.1.38, 1.1.1.40, 4.1.1.-, 4.1.1.3
   H+ + Oxaloacetate => CO2 + Pyruvate  (cytosol)
   Genes: HMPREF3038_RS11340 or HMPREF3038_RS09865

2. Isocitrate:NADP+ Oxidoreductase (Decarboxylating) Ec:1.1.1.42
   Isocitrate + NADP+ <=> oxalatosuccinate(3-) + H+ + NADPH  (cytosol)
   Genes: HMPREF3038_RS05855

3. Oxalosuccinate:NADP+ Oxidoreductase (Decarboxylating) Ec:1.1.1.42
   oxalatosuccinate(3-) + H+ => 2-Oxoglutarate + CO2  (cytosol)
   Genes: HMPREF3038_RS05855

Subsystem: Unassigned